Tryptophan metabolism in Saccharomyces cerevisiae S288C
Subsystem of The Consensus Genome-Scale Metabolic Model of Yeast (hongzhonglu/digital_cell_course), a genome-scale metabolic model of Saccharomyces cerevisiae S288C. It holds 11 reactions and 11 genes.

reaction | equation | compartment | EC | gene rule | PMID
r_0176: aldehyde dehydrogenase (indole-3-acetaldehyde, NAD) | H2O + indol-3-ylacetaldehyde + NAD -> 2 H+ + indole-3-acetate + NADH | mitochondrion | 1.2.1.5 | ALD4 [YOR374W] | -
r_0178: aldehyde dehydrogenase (indole-3-acetaldehyde, NADP) | H2O + indol-3-ylacetaldehyde + NADP(+) -> 2 H+ + indole-3-acetate + NADPH | mitochondrion | 1.2.1.5 | ALD5 [YER073W] or ALD4 [YOR374W] | 9675847
r_0567: indole-3-pyruvate decarboxylase | H+ + indole-3-pyruvate -> carbon dioxide + indol-3-ylacetaldehyde | cytoplasm | 4.1.1.-, 4.1.1.1, 4.1.1.43, 4.1.1.74 | PDC6 [YGR087C] or PDC1 [YLR044C] or PDC5 [YLR134W] | 12902239
r_0177: aldehyde dehydrogenase (indole-3-acetaldehyde, NADP) | H2O + indol-3-ylacetaldehyde + NADP(+) -> 2 H+ + indole-3-acetate + NADPH | cytoplasm | 1.2.1.4 | ALD6 [YPL061W] | -
r_0694: L-tryptophan:oxygen 2,3-oxidoreductase (decyclizing) | L-tryptophan + oxygen -> N-formyl-L-kynurenine | cytoplasm | 1.13.11.52 | BNA2 [YJR078W] | 12062417
r_0762: N-formyl-L-kynurenine amidohydrolase | H2O + N-formyl-L-kynurenine -> formate + H+ + L-kynurenine | cytoplasm | 3.5.1.9 | BNA7 [YDR428C] | 18205391
r_0671: kynurenine 3-monooxygenase | H+ + L-kynurenine + NADPH + oxygen -> 3-hydroxy-L-kynurenine + H2O + NADP(+) | cytoplasm | 1.14.13.9 | BNA4 [YBL098W] | 12062417
r_0045: 3-hydroxy-L-kynurenine hydrolase | 3-hydroxy-L-kynurenine + H2O -> 3-hydroxyanthranilate + H+ + L-alanine | cytoplasm | 3.7.1.3 | BNA5 [YLR231C] | -
r_0058: 3-hydroxyanthranilate 3,4-dioxygenase | 3-hydroxyanthranilate + oxygen -> 2-amino-3-carboxymuconate-6-semialdehyde | cytoplasm | 1.13.11.6 | BNA1 [YJR025C] | 9539135
r_2114: spontaneous 2-amino-3-carboxymuconate-6-semialdehyde to quinolinate | 2-amino-3-carboxymuconate-6-semialdehyde -> H+ + H2O + quinolinate | cytoplasm | - | - | 18205391
r_2113: spontaneous kynurenic acid to quinaldic acid | 2 H+ + NADPH + kynurenic acid -> H2O + NADP(+) + quinaldic acid | cytoplasm | - | - | 18205391

Genes: BNA5, BNA1, ALD4, ALD6, ALD5, PDC6, PDC1, PDC5, BNA4, BNA2, BNA7